Folate metabolism in Staphylococcus aureus M0408
Subsystem of AGORA2 Staphylococcus aureus M0408, a genome-scale metabolic model of Staphylococcus aureus M0408, version 2.01. It holds 24 reactions and 18 genes.

1. 4-amino-4-deoxychorismate synthase, EC 2.6.1.85
   chorismate + L-glutamine -> 4-amino-4-deoxychorismate + L-glutamate  (cytosol)
   Genes: 1157028.3.2480_22.peg or 1157028.3.2481_21.peg
   MetaNetX MNXR30623

2. 4-aminobenzoate synthase, EC 4.1.3.38
   4-amino-4-deoxychorismate -> 4-Aminobenzoate + proton + Pyruvate  (cytosol)
   Genes: 1157028.3.2479.peg or 1157028.3.2480_22.peg
   MetaNetX MNXR467

3. dihydropteroate synthase, EC 2.5.1.15
   2-Amino-4-hydroxy-6-hydroxymethyl-7,8-dihydropteridine + 4-Aminobenzoate -> Dihydropteroate + Water  (cytosol)
   Genes: SYY_RS09575
   MetaNetX MNXR1587

4. dihydrofolate synthase, EC 6.3.2.12
   ATP + Dihydropteroate + L-glutamate -> ADP + 7,8-Dihydrofolate + proton + hydrogenphosphate  (cytosol)
   Genes: 1157028.3.1563_11_19.peg
   MetaNetX MNXR32670

5. dihydrofolate reductase, EC 1.5.1.3
   7,8-Dihydrofolate + Nicotinamide adenine dinucleotide phosphate <-> Folate + Nicotinamide adenine dinucleotide phosphate - reduced  (cytosol)
   Genes: SYY_RS13245
   MetaNetX MNXR2269

6. Dihydrofolate Reductase, EC 1.5.1.3
   7,8-Dihydrofolate + proton + Nicotinamide adenine dinucleotide phosphate - reduced <-> Nicotinamide adenine dinucleotide phosphate + 5,6,7,8-Tetrahydrofolate  (cytosol)
   Genes: 1157028.3.1815_12.peg
   Rhea 15012; KEGG R00939; MetaNetX MNXR97401

7. TetrahydrofolateL-glutamate gamma-ligase (ADP-forming), EC 6.3.2.17
   ATP + L-glutamate + 5,6,7,8-Tetrahydrofolate -> ADP + proton + hydrogenphosphate + Tetrahydrofolyl-[Glu](2)  (cytosol)
   Genes: 1157028.3.1563_11_19.peg
   MetaNetX MNXR82872

8. Formate-Tetrahydrofolate Ligase, EC 6.3.2.17
   ATP + Formate + 5,6,7,8-Tetrahydrofolate -> 10-Formyltetrahydrofolate + ADP + hydrogenphosphate  (cytosol)
   Genes: SYY_RS11700
   MetaNetX MNXR2319

9. Folylpolyglutamate Synthetase (10Fthf), EC 6.3.2.17
   10-Formyltetrahydrofolate + ATP + 4 L-glutamate -> 10-formyltetrahydrofolate-[Glu](5) + ADP + 3 Water + proton + hydrogenphosphate  (cytosol)
   Genes: SYY_RS12040 and SYY_RS12040
   MetaNetX MNXR81305

10. Methenyltetrahydrofolate Cyclohydrolase, EC 3.5.4.9
   Water + 5,10-Methenyltetrahydrofolate <-> 10-Formyltetrahydrofolate + proton  (cytosol)
   Genes: SYY_RS11700 or (SYY_RS15135 and SYY_RS15135)
   Rhea 23703; KEGG R01655; MetaNetX MNXR101748

11. dihydropteroate synthase, EC 2.5.1.15
   2-Amino-4-hydroxy-6-hydroxymethyl-7,8-dihydropteridine diphosphate + 4-Aminobenzoate -> Dihydropteroate + Diphosphate  (cytosol)
   Genes: 1157028.3.1097.peg
   MetaNetX MNXR69004

12. alkaline phosphatase (Dihydroneopterin), EC 3.1.3.1
   7,8-dihydroneopterin 3-triphosphate(4-) + 3 Water -> Dihydroneopterin + 2 proton + 3 hydrogenphosphate  (cytosol)
   Genes: SYY_RS08260
   MetaNetX MNXR603

13. dihydroneopterin aldolase, EC 4.1.2.25
   Dihydroneopterin -> 2-Amino-4-hydroxy-6-hydroxymethyl-7,8-dihydropteridine + glycolaldehyde  (cytosol)
   Genes: 1157028.3.1098_7.peg
   MetaNetX MNXR1567

14. 2-amino-4-hydroxy-6-hydroxymethyldihydropteridine diphosphokinase, EC 2.7.6.3
   2-Amino-4-hydroxy-6-hydroxymethyl-7,8-dihydropteridine + ATP -> 2-Amino-4-hydroxy-6-hydroxymethyl-7,8-dihydropteridine diphosphate + AMP + proton  (cytosol)
   Genes: 1157028.3.1099.peg
   MetaNetX MNXR55638

15. Meso-diaminopimelate D-dehydrogenase, EC 1.4.1.16
   meso-2,6-Diaminoheptanedioate + Water + Nicotinamide adenine dinucleotide phosphate <-> proton + L-2-Amino-6-oxopimelate + Nicotinamide adenine dinucleotide phosphate - reduced + Ammonium  (cytosol)
   Genes: 1157028.3.1842.peg
   MetaNetX MNXR93769

16. Dihydroneopterin triphosphate pyrophosphatase, EC 3.6.1.-
   7,8-dihydroneopterin 3-triphosphate(4-) + Water -> Dihydroneopterin monophosphate + proton + Diphosphate  (cytosol)
   MetaNetX MNXR1717

17. Dihydroneopterin monophosphate dephosphorylase, EC 3.6.1.-
   Dihydroneopterin monophosphate + Water -> Dihydroneopterin + hydrogenphosphate  (cytosol)
   MetaNetX MNXR1716

18. 5-Formethyltetrahydrofolate Cyclo-Ligase, EC 6.3.3.2
   5-formyltetrahydrofolate(2-) + ATP -> ADP + 5,10-Methenyltetrahydrofolate + hydrogenphosphate  (cytosol)
   Genes: SYY_RS12550
   Rhea 10491; KEGG R02301; MetaNetX MNXR99668

19. Methylenetetrahydrofolate Dehydrogenase (NADP), EC 1.5.1.5
   5,10-Methylenetetrahydrofolate + Nicotinamide adenine dinucleotide phosphate <-> 5,10-Methenyltetrahydrofolate + Nicotinamide adenine dinucleotide phosphate - reduced  (cytosol)
   Genes: SYY_RS15135 and SYY_RS15135
   Rhea 22815; KEGG R01220; MetaNetX MNXR101749

20. methylenetetrahydrofolate reductase NADPH2, EC 1.5.1.20
   5-Methyltetrahydrofolate + Nicotinamide adenine dinucleotide phosphate <-> 2 proton + 5,10-Methylenetetrahydrofolate + Nicotinamide adenine dinucleotide phosphate - reduced  (cytosol)
   Genes: SYY_RS06295
   MetaNetX MNXR3645

21. GTP 7, 8-8, 9-Dihydrolase, EC 3.5.4.16
   GTP + Water -> Formamidopyrimidine nucleoside triphosphate  (cytosol)
   Genes: SYY_RS17335
   MetaNetX MNXR2834

22. Formamidopyrimidine Nucleoside Triphosphate 7, 8-8, 9-Dihydrolase, EC 3.5.4.16
   Formamidopyrimidine nucleoside triphosphate + Water -> 2,5-Diaminopyrimidine nucleoside triphosphate + Formate + proton  (cytosol)
   Genes: SYY_RS17335
   MetaNetX MNXR85297

23. GTP 7, 8-8, 9-Dihydrolase, EC 3.5.4.16
   2,5-Diaminopyrimidine nucleoside triphosphate -> 2,5-Diamino-6-(5-triphosphoryl-3,4-trihydroxy-2-oxopentyl)- amino-4-oxopyrimidine  (cytosol)
   Genes: SYY_RS17335
   MetaNetX MNXR74388

24. 2-Amino-4-Hydroxy-6- (Erythro-1, 2, 3-Trihydroxypropyl) Dihydropteridine Triphosphate 7, 8-8, 9-Dihydrolase, EC 3.5.4.16
   7,8-dihydroneopterin 3-triphosphate(4-) + Water -> 2,5-Diamino-6-(5-triphosphoryl-3,4-trihydroxy-2-oxopentyl)- amino-4-oxopyrimidine  (cytosol)
   Genes: SYY_RS17335
   MetaNetX MNXR74304